gapseq_com (YunliEricHsieh/IMIC): Reactions with no subsystem (part 94 of 102)
Organism: an organism or community that the file does not name
28846 reactions and 7829 genes.

- MNXM20 + MNXM741664 -> MNXM741173 + MNXM730221 in the cytosol_1. MNXR126234_c1, no gene assigned.
- MNXM741173 + MNXM730221 -> MNXM20 + MNXM741664 in the cytosol_1. MNXR126234_c1_r, encoded by HLX43_00435 or HLX43_00890 or HLX43_03495 or HLX43_06905 or HLX43_07320.
- MNXM20 + MNXM76 -> MNXM741173 + MNXM153 in the cytosol_1. MNXR105000_c1, encoded by HLX43_02595 and (HLX43_05140 or HLX43_07585) and (HLX43_09605 or HLX43_14740).
- MNXM741173 + MNXM153 -> MNXM20 + MNXM76 in the cytosol_1. MNXR105000_c1_r, encoded by HLX43_08225.
- MNXM20 + MNXM738068 -> MNXM741173 + MNXM1214 in the cytosol_1. MNXR153293_c1, encoded by HLX43_03085 or HLX43_11890.
- MNXM741173 + MNXM1214 -> MNXM20 + MNXM738068 in the cytosol_1. MNXR153293_c1_r, encoded by HLX43_12780 or HLX43_13840.
- MNXM20 + MNXM1106761 -> MNXM741173 + MNXM404 in the cytosol_1. MNXR192686_c1, encoded by HLX43_13065.
- MNXM727276 + MNXM8 + MNXM404 -> MNXM10 + MNXM13 + MNXM1104535 in the cytosol_1. MNXR188585_c1, encoded by HLX43_15100.
- MNXM1 + MNXM10 + MNXM1108176 -> MNXM8 + MNXM1233 in the cytosol_1. MNXR192071_c1, no gene assigned.
- MNXM8 + MNXM1233 -> MNXM1 + MNXM10 + MNXM1108176 in the cytosol_1. MNXR192071_c1_r, encoded by HLX43_04230.
- 2 MNXM1 + 2 MNXM10 + MNXM617 -> 2 MNXM8 + MNXM1103936 in the cytosol_1. MNXR104809_c1, encoded by HLX43_00670.
- MNXM741173 + MNXM3 + MNXM1103936 -> MNXM1 + MNXM9 + MNXM40333 + MNXM1103840 in the cytosol_1. MNXR144502_c1, encoded by HLX43_10535.
- MNXM1 + MNXM738702 + MNXM1106007 -> MNXM5 + MNXM1093479 in the cytosol_1. MNXR192338_c1, encoded by HLX43_14030.
- MNXM5 + MNXM736685 -> MNXM1 + MNXM738702 + MNXM1137670 in the cytosol_1. MNXR192036_c1, encoded by HLX43_12145.
- MNXM3 + MNXM1137670 -> MNXM1 + MNXM40333 + MNXM1105858 in the cytosol_1. MNXR191953_c1, no gene assigned.
- MNXM1105858 -> MNXM1106068 in the cytosol_1. MNXR145962_c1_r, encoded by HLX43_08665.
- MNXM1106068 -> MNXM1105856 in the cytosol_1. MNXR136808_c1, encoded by HLX43_08225.
- MNXM1105856 -> MNXM1106066 in the cytosol_1. MNXR102549_c1_r, encoded by HLX43_14015.
- MNXM1106066 -> MNXM1105856 in the cytosol_1. MNXR102549_c1, encoded by HLX43_04765.
- MNXM1105856 -> MNXM1105858 in the cytosol_1. MNXR191107_c1_r, encoded by HLX43_05155.
- MNXM1105856 -> MNXM1106068 in the cytosol_1. MNXR136808_c1_r, encoded by HLX43_01070 or HLX43_01085 or HLX43_02495 or HLX43_15630.
- H2O + 4 MNXM3 + 4 MNXM1106068 -> 4 MNXM40333 + 4 MNXM11 + MNXM6281 in the cytosol_1. rxn90051_c1, encoded by HLX43_04195.
- MNXM1 + MNXM11 + MNXM728294 + MNXM741216 -> MNXM3 + MNXM76 + MNXM90668 in the cytosol_1. MNXR146618_c1_r, encoded by HLX43_13190.
- H2O + MNXM3 + MNXM738804 -> MNXM1 + MNXM9 + MNXM11 + MNXM1102072 in the cytosol_1. MNXR188373_c1, encoded by HLX43_06115.
- MNXM1102072 + MNXM1105983 -> 2 MNXM1 + MNXM39 + MNXM738804 + MNXM1104391 + MNXM1103313 + MNXM726638 in the cytosol_1. MNXR175676_c1, encoded by HLX43_12095.
- MNXM9 + MNXM1103313 -> MNXM168 + MNXM5554 in the cytosol_1. MNXR118608_c1, encoded by HLX43_00680.
- MNXM168 + MNXM729972 -> H2O + MNXM1101977 in the cytosol_1. MNXR191995_c1_r, no gene assigned.
- H2O + MNXM1101977 -> MNXM168 + MNXM729972 in the cytosol_1. MNXR191995_c1, encoded by HLX43_10080.
- MNXM168 + MNXM1103415 -> MNXM9 + MNXM1101977 in the cytosol_1. MNXR188451_c1_r, encoded by HLX43_00860 or HLX43_04200.
- MNXM9 + MNXM1101977 -> MNXM168 + MNXM1103415 in the cytosol_1. MNXR188451_c1, encoded by HLX43_01520.
- MNXM168 + MNXM1103205 -> MNXM9 + MNXM1105760 in the cytosol_1. MNXR133777_c1_r, encoded by HLX43_04915.
- MNXM3 + MNXM1105760 -> MNXM1 + MNXM40333 + MNXM728294 in the cytosol_1. MNXR190585_c1, encoded by HLX43_10720 or HLX43_16185.
- MNXM1 + MNXM738702 + MNXM1104661 -> MNXM5 + MNXM1104435 in the cytosol_1. MNXR190551_c1, encoded by ((HLX43_00435 or HLX43_00620 or HLX43_00890 or HLX43_02155 or HLX43_02385 or HLX43_02740 or HLX43_03360 or HLX43_03415 or HLX43_03475 or HLX43_03495 or HLX43_04605 or HLX43_04840 or HLX43_04845 or HLX43_04850 or HLX43_04915 or HLX43_04920 or HLX43_06905 or HLX43_06960 or HLX43_06985 or HLX43_07320 or HLX43_07670 or HLX43_08395 or HLX43_08920 or HLX43_09735 or HLX43_11020 or HLX43_11280 or HLX43_11560 or HLX43_11825 or HLX43_12155 or HLX43_12310 or HLX43_12655 or HLX43_12780 or HLX43_12895 or HLX43_13200 or HLX43_15110) and (HLX43_04165 or HLX43_05985) and (HLX43_08785 or HLX43_15960) and HLX43_08810 and HLX43_12455 and HLX43_13045 and HLX43_15745) or HLX43_03280.
- MNXM1104266 + MNXM1104435 -> MNXM727276 + MNXM1103776 in the cytosol_1. MNXR190503_c1, encoded by HLX43_05160 and HLX43_16055.
- MNXM727276 + MNXM1103776 -> MNXM1104266 + MNXM1104435 in the cytosol_1. MNXR190503_c1_r, encoded by (HLX43_02415 or HLX43_04775 or HLX43_06750 or HLX43_13235) and HLX43_13240.
- MNXM1104266 + MNXM1092836 -> MNXM727276 + MNXM1104695 in the cytosol_1. MNXR190103_c1, encoded by (HLX43_02320 or HLX43_02740 or HLX43_11280) and HLX43_07670.
- MNXM1 + MNXM10 + MNXM1104695 -> MNXM8 + MNXM1104711 in the cytosol_1. MNXR188205_c1_r, encoded by HLX43_00435 or HLX43_00890 or HLX43_03495 or HLX43_06905 or HLX43_07320.
- MNXM1104711 -> H2O + MNXM1104661 in the cytosol_1. MNXR153439_c1, encoded by ((HLX43_00435 or HLX43_00620 or HLX43_00890 or HLX43_02155 or HLX43_02385 or HLX43_02740 or HLX43_03360 or HLX43_03415 or HLX43_03475 or HLX43_03495 or HLX43_04605 or HLX43_04840 or HLX43_04845 or HLX43_04850 or HLX43_04915 or HLX43_04920 or HLX43_06905 or HLX43_06960 or HLX43_06985 or HLX43_07320 or HLX43_07670 or HLX43_08395 or HLX43_08920 or HLX43_09735 or HLX43_11020 or HLX43_11280 or HLX43_11560 or HLX43_11825 or HLX43_12155 or HLX43_12310 or HLX43_12655 or HLX43_12780 or HLX43_12895 or HLX43_13200 or HLX43_15110) and (HLX43_04165 or HLX43_05985) and (HLX43_08785 or HLX43_15960) and HLX43_08810 and HLX43_12455 and HLX43_13045 and HLX43_15745) or HLX43_03280.
- H2O + MNXM1104661 -> MNXM1104711 in the cytosol_1. MNXR153439_c1_r, encoded by HLX43_00435 or HLX43_00890 or HLX43_03495 or HLX43_06905 or HLX43_07320.
- MNXM8 + MNXM1104711 -> MNXM1 + MNXM10 + MNXM1104695 in the cytosol_1. MNXR188205_c1, encoded by HLX43_02745 or HLX43_11275.
- MNXM1 + MNXM10 + MNXM112 -> MNXM8 + MNXM1233 in the cytosol_1. MNXR173149_c1, encoded by HLX43_04190.
- MNXM5 + MNXM1233 -> MNXM1 + MNXM738702 + MNXM1108176 in the cytosol_1. MNXR191939_c1_r, encoded by HLX43_04230.
- MNXM3 + MNXM1108176 -> MNXM1 + MNXM40333 + MNXM1106067 in the cytosol_1. MNXR192437_c1, encoded by HLX43_13065.
- MNXM1104702 + MNXM1106067 -> MNXM1106068 + MNXM1104754 in the cytosol_1. MNXR152269_c1, encoded by HLX43_06115 or HLX43_14300.
- MNXM1106068 + MNXM1104754 -> MNXM1104702 + MNXM1106067 in the cytosol_1. MNXR152269_c1_r, encoded by HLX43_07905.
- MNXM1104702 -> MNXM1104754 in the cytosol_1. MNXR152254_c1, encoded by HLX43_03075.
- MNXM1106068 + MNXM18182 -> MNXM9 + MNXM8348 in the cytosol_1. MNXR136341_c1_r, encoded by HLX43_04915.
- MNXM8348 -> MNXM738131 in the cytosol_1. MNXR145022_c1, encoded by HLX43_04700.
- MNXM738131 -> MNXM727744 in the cytosol_1. MNXR136010_c1_r, encoded by HLX43_00435 or HLX43_00890 or HLX43_03495 or HLX43_06905 or HLX43_07320.
- MNXM727744 -> MNXM738131 in the cytosol_1. MNXR136010_c1, encoded by HLX43_01085 or HLX43_13210 or HLX43_13395 or HLX43_15630.
- MNXM9 + MNXM8348 -> MNXM1106068 + MNXM18182 in the cytosol_1. MNXR136341_c1, no gene assigned.
- MNXM9 + MNXM1106000 -> MNXM1137670 + MNXM1106066 in the cytosol_1. MNXR184979_c1, encoded by HLX43_03390.
- MNXM1137670 -> MNXM729613 in the cytosol_1. MNXR146755_c1, encoded by HLX43_00370 or HLX43_01005 or HLX43_09685 or HLX43_12655.
- MNXM3 + MNXM729613 -> MNXM1 + MNXM40333 + MNXM1107898 in the cytosol_1. MNXR106668_c1, encoded by HLX43_08340.
- MNXM1107898 -> MNXM1105858 in the cytosol_1. MNXR191975_c1_r, encoded by HLX43_14020.
- MNXM1107898 + MNXM258 -> MNXM739946 + MNXM733314 in the cytosol_1. MNXR112107_c1_r, encoded by HLX43_02745 or HLX43_11275.
- MNXM739946 + MNXM733314 -> MNXM1107898 + MNXM258 in the cytosol_1. MNXR112107_c1, encoded by HLX43_09005.
- MNXM1107898 -> MNXM1105856 in the cytosol_1. MNXR191976_c1_r, encoded by HLX43_04300.
- MNXM1107898 -> MNXM1105855 in the cytosol_1. MNXR145972_c1_r, encoded by HLX43_04915 or HLX43_04920.
- MNXM5 + MNXM1105855 -> MNXM1 + MNXM738702 + MNXM1104491 in the cytosol_1. MNXR192435_c1, encoded by HLX43_00620 or HLX43_01005 or HLX43_04845 or HLX43_04850 or HLX43_09735.
- MNXM1 + MNXM738702 + MNXM1104491 -> MNXM5 + MNXM1105856 in the cytosol_1. MNXR191105_c1_r, encoded by HLX43_13065.
- MNXM5 + MNXM89661 -> MNXM1 + MNXM738702 + MNXM1093495 in the cytosol_1. MNXR191204_c1, encoded by HLX43_11275.
- MNXM1 + MNXM738702 + MNXM1093495 -> MNXM5 + MNXM89661 in the cytosol_1. MNXR191204_c1_r, encoded by HLX43_04490.
- MNXM5 + MNXM727276 + MNXM4498 -> MNXM1 + MNXM738702 + MNXM443 in the cytosol_1. MNXR107242_c1, no gene assigned.
- MNXM1 + MNXM741173 + MNXM1105116 -> H2O + MNXM13 + MNXM1104882 in the cytosol_1. MNXR105362_c1, encoded by HLX43_05260.
- H2O + MNXM1104882 -> MNXM741173 + MNXM4482 in the cytosol_1. MNXR108560_c1_r, encoded by HLX43_04915.
- MNXM741173 + MNXM4482 -> H2O + MNXM1104882 in the cytosol_1. MNXR108560_c1, encoded by HLX43_00670.
- MNXM741173 + MNXM3 -> MNXM40333 + MNXM1280 in the cytosol_1. MNXR100277_c1, encoded by HLX43_07935.
- MNXM40333 + MNXM286 -> MNXM3 + MNXM735047 in the cytosol_1. MNXR101940_c1_r, encoded by HLX43_14030.
- 2 H2O + MNXM3 + MNXM722719 -> MNXM1 + MNXM741173 + MNXM9 + MNXM40333 in the cytosol_1. MNXR138674_c1, no gene assigned.
- 2 MNXM1 + 2 MNXM738702 + MNXM735438 + MNXM1182 -> H2O + 2 MNXM5 + MNXM732203 in the cytosol_1. MNXR108579_c1, encoded by HLX43_07925.
- H2O + MNXM5 + MNXM422 -> 2 MNXM1 + MNXM738702 + MNXM192 in the cytosol_1. MNXR94991_c1, encoded by HLX43_15420.
- MNXM1 + MNXM3 + MNXM1137660 -> MNXM40333 + MNXM4296 in the cytosol_1. MNXR108581_c1, encoded by HLX43_00395.
- MNXM40333 + MNXM1108073 -> MNXM3 + MNXM727604 in the cytosol_1. MNXR191159_c1_r, encoded by HLX43_07905.
- MNXM3 + MNXM735704 -> MNXM40333 + MNXM729018 in the cytosol_1. MNXR146894_c1, encoded by HLX43_07045.
- MNXM40333 + MNXM735047 -> MNXM1 + MNXM3 + MNXM432 in the cytosol_1. MNXR96117_c1_r, encoded by HLX43_10520 and HLX43_10525.
- MNXM1 + MNXM1105937 + MNXM1104535 -> MNXM1105762 + MNXM1104459 in the cytosol_1. MNXR192635_c1, encoded by HLX43_12845.
- MNXM3 + MNXM60 + MNXM1104459 -> MNXM1 + MNXM9 + MNXM40333 + MNXM1137668 in the cytosol_1. MNXR195395_c1, encoded by HLX43_12845.
- MNXM1 + MNXM3 + MNXM1104391 -> MNXM40333 + MNXM1101289 in the cytosol_1. MNXR103045_c1, encoded by HLX43_04230.
- MNXM1101289 + MNXM960 -> MNXM11 + MNXM662 in the cytosol_1. MNXR188922_c1, encoded by HLX43_08330.
- MNXM1 + MNXM11 + MNXM728294 + MNXM741305 -> MNXM3 + MNXM1105732 + MNXM89576 in the cytosol_1. MNXR147981_c1_r, encoded by HLX43_11420.
- MNXM1105732 -> MNXM1105731 in the cytosol_1. MNXR95693_c1, encoded by HLX43_03705.
- MNXM3 + 2 MNXM1105731 -> MNXM1 + MNXM9 + MNXM1104679 + MNXM40333 in the cytosol_1. MNXR190644_c1, encoded by (HLX43_02415 or HLX43_04775 or HLX43_06750 or HLX43_13235 or HLX43_13240) and (HLX43_04765 or HLX43_06740 or HLX43_13245).
- MNXM1104679 + MNXM3 + MNXM739165 -> MNXM1 + MNXM9 + MNXM40333 + MNXM740296 in the cytosol_1. MNXR151761_c1, encoded by HLX43_02745 or HLX43_11275.
- MNXM1 + MNXM1145 + MNXM2014 -> MNXM1933 + MNXM399 + MNXM921 in the cytosol_1. MNXR108955_c1, no gene assigned.
- 2 MNXM1 + MNXM741173 + MNXM1422 + MNXM1103365 -> MNXM37 + MNXM1408 in the cytosol_1. MNXR188249_c1, encoded by HLX43_02745 or HLX43_11275.
- MNXM37 + MNXM1408 -> 2 MNXM1 + MNXM741173 + MNXM1422 + MNXM1103365 in the cytosol_1. MNXR188249_c1_r, encoded by HLX43_02745 or HLX43_11275.
- MNXM1102376 + MNXM1103365 -> MNXM1103936 + MNXM1104518 in the cytosol_1. MNXR190625_c1, encoded by HLX43_12845.
- MNXM3 + MNXM39 + MNXM1103936 -> MNXM9 + MNXM40333 + MNXM1102376 in the cytosol_1. MNXR191099_c1, encoded by HLX43_01340 and HLX43_05065.
- MNXM1102376 + MNXM1104522 -> MNXM1 + MNXM1103936 + MNXM1094915 in the cytosol_1. MNXR165700_c1, encoded by HLX43_08715.
- MNXM37 + H2O + MNXM3 + MNXM1094915 -> MNXM1 + MNXM741173 + MNXM9 + MNXM40333 + MNXM1094916 in the cytosol_1. MNXR165854_c1, encoded by HLX43_11010.
- MNXM3 + MNXM1094916 -> MNXM1 + MNXM9 + MNXM40333 + MNXM1105983 in the cytosol_1. MNXR108734_c1, encoded by HLX43_11550.
- MNXM3 + MNXM60 + MNXM1105983 -> MNXM1 + MNXM9 + MNXM40333 + MNXM728322 in the cytosol_1. MNXR111053_c1, encoded by HLX43_03370 or HLX43_13490.
- MNXM1 + MNXM1397 -> MNXM1408 in the cytosol_1. MNXR103169_c1, encoded by HLX43_12845.
- MNXM1408 -> MNXM1 + MNXM1397 in the cytosol_1. MNXR103169_c1_r, encoded by HLX43_02745 or HLX43_11275.
- 2 MNXM1 + H2O + MNXM1015 -> MNXM729302 + MNXM13 + MNXM9987 in the cytosol_1. MNXR132730_c1, encoded by (HLX43_02320 or HLX43_02740 or HLX43_11280) and HLX43_07670.
- MNXM3 + MNXM729302 + MNXM1101474 -> 2 MNXM1 + MNXM9 + MNXM40333 + MNXM1103718 in the cytosol_1. MNXR190281_c1, encoded by HLX43_06895.
- MNXM1103718 + MNXM730435 -> MNXM11 + MNXM730948 in the cytosol_1. MNXR153215_c1, encoded by HLX43_00255.
- MNXM1 + MNXM11 + MNXM728294 + MNXM741231 -> MNXM3 + MNXM739527 + MNXM90751 in the cytosol_1. MNXR153020_c1_r, encoded by HLX43_02410 or HLX43_04770.
- MNXM3 + MNXM1103553 -> 2 MNXM1 + MNXM728294 + MNXM1561 in the cytosol_1. MNXR188173_c1, no gene assigned.
- H2O + MNXM1561 -> MNXM1 + MNXM9 + MNXM1189 in the cytosol_1. MNXR100099_c1, encoded by HLX43_12145.
- MNXM1 + MNXM738702 + MNXM1104631 -> MNXM5 + MNXM1092836 in the cytosol_1. MNXR148962_c1, encoded by ((HLX43_00435 or HLX43_00620 or HLX43_00890 or HLX43_02155 or HLX43_02385 or HLX43_02740 or HLX43_03360 or HLX43_03415 or HLX43_03475 or HLX43_03495 or HLX43_04605 or HLX43_04840 or HLX43_04845 or HLX43_04850 or HLX43_04915 or HLX43_04920 or HLX43_06905 or HLX43_06960 or HLX43_06985 or HLX43_07320 or HLX43_07670 or HLX43_08395 or HLX43_08920 or HLX43_09735 or HLX43_11020 or HLX43_11280 or HLX43_11560 or HLX43_11825 or HLX43_12155 or HLX43_12310 or HLX43_12655 or HLX43_12780 or HLX43_12895 or HLX43_13200 or HLX43_15110) and (HLX43_04165 or HLX43_05985) and (HLX43_08785 or HLX43_15960) and HLX43_08810 and HLX43_12455 and HLX43_13045 and HLX43_15745) or HLX43_03280.
- H2O + MNXM1092836 -> MNXM1 + MNXM727276 + MNXM1043 in the cytosol_1. MNXR190980_c1, encoded by HLX43_02055 or HLX43_05105.
- MNXM3 + MNXM727276 + MNXM1043 -> MNXM1 + MNXM11 + MNXM728294 + MNXM1092836 in the cytosol_1. MNXR190996_c1, encoded by HLX43_00615 or HLX43_11560 or HLX43_15610.
- MNXM1 + MNXM11 + MNXM728294 + MNXM741178 -> MNXM3 + MNXM1107821 + MNXM90665 in the cytosol_1. MNXR153029_c1_r, encoded by HLX43_00795.
- MNXM3 + MNXM1103086 -> MNXM1 + MNXM40333 + MNXM1104555 in the cytosol_1. MNXR190488_c1, encoded by HLX43_07875.
- H2O + MNXM1104555 -> 2 MNXM1 + MNXM1103458 + MNXM58 in the cytosol_1. MNXR188613_c1, no gene assigned.
- H2O + MNXM1103458 -> MNXM9 + MNXM728294 in the cytosol_1. MNXR190736_c1, encoded by HLX43_04830 or HLX43_10720 or HLX43_16185.
- MNXM728294 + MNXM737340 -> MNXM1103622 in the cytosol_1. MNXR190613_c1_r, encoded by HLX43_00615 or HLX43_15610.
- MNXM1103622 -> MNXM728294 + MNXM737340 in the cytosol_1. MNXR190613_c1, encoded by HLX43_09615 or HLX43_12310.
- 2 MNXM1 + MNXM9 + MNXM728294 + MNXM1339 -> H2O + MNXM3 + MNXM741486 in the cytosol_1. MNXR146403_c1_r, encoded by HLX43_00435 or HLX43_00890 or HLX43_03495 or HLX43_06905 or HLX43_07320.
- MNXM3 + MNXM1104207 -> MNXM1 + MNXM40333 + MNXM1103302 in the cytosol_1. MNXR190860_c1, encoded by HLX43_07875.
- MNXM1103302 + MNXM740943 -> MNXM66 + MNXM732256 in the cytosol_1. MNXR147433_c1_r, encoded by HLX43_02335.
- MNXM66 + MNXM12236 -> MNXM77 + MNXM89812 in the cytosol_1. MNXR135017_c1, no gene assigned.
- MNXM77 -> MNXM739946 in the cytosol_1. MNXR146574_c1_r, no gene assigned.
- MNXM739946 + MNXM23 -> MNXM90136 in the cytosol_1. MNXR153319_c1_r, encoded by HLX43_05930.
- MNXM90136 -> MNXM739946 + MNXM23 in the cytosol_1. MNXR153319_c1, encoded by HLX43_08850.
- H2O + MNXM23 + MNXM232 -> MNXM13 + MNXM26 + MNXM191 in the cytosol_1. MNXR103067_c1, encoded by HLX43_08785 or HLX43_15960.
- MNXM1 + MNXM26 + MNXM729663 -> MNXM739517 + MNXM738068 in the cytosol_1. MNXR134353_c1_r, encoded by HLX43_14040.
- MNXM739517 + MNXM738068 -> MNXM1 + MNXM26 + MNXM729663 in the cytosol_1. MNXR134353_c1, encoded by HLX43_00435 or HLX43_00890 or HLX43_03495 or HLX43_06905 or HLX43_07320.
- 4 MNXM1 + MNXM726770 -> 4 MNXM13 + MNXM1322 in the cytosol_1. MNXR146717_c1, encoded by HLX43_14030.
- MNXM1 + MNXM2588 -> MNXM13 + MNXM2328 in the cytosol_1. MNXR109366_c1, encoded by HLX43_04695.
- MNXM1 + MNXM1104266 + MNXM728199 -> MNXM26 + MNXM1104673 in the cytosol_1. MNXR109645_c1, encoded by HLX43_06985.
- MNXM738702 + MNXM1104673 -> MNXM5 + MNXM1106156 in the cytosol_1. MNXR188621_c1, encoded by HLX43_00420.
- MNXM5 + MNXM727276 + MNXM858 -> MNXM1 + MNXM738702 + MNXM406 in the cytosol_1. MNXR107366_c1, encoded by HLX43_09615 or HLX43_12310.
- MNXM1 + H2O + MNXM1545 -> MNXM729302 + MNXM13 + MNXM117 in the cytosol_1. MNXR134580_c1, encoded by HLX43_00435 or HLX43_00890 or HLX43_03495 or HLX43_06905 or HLX43_07320.
- MNXM3 + MNXM117 + MNXM60 -> MNXM1 + MNXM9 + MNXM40333 + MNXM1122 in the cytosol_1. MNXR105149_c1, encoded by HLX43_00615 or HLX43_11560 or HLX43_15610.
- 2 MNXM1 + MNXM738702 + MNXM1103802 -> MNXM5 + MNXM162788 in the cytosol_1. MNXR145174_c1, encoded by HLX43_14870.
- MNXM162788 -> H2O + MNXM1104270 in the cytosol_1. MNXR147976_c1, encoded by HLX43_07320.
- H2O + MNXM1104270 -> MNXM1105912 in the cytosol_1. MNXR192124_c1_r, encoded by HLX43_02410 or HLX43_04770.
- MNXM1105912 -> H2O + MNXM1104270 in the cytosol_1. MNXR192124_c1, encoded by HLX43_07320.
- H2O + MNXM1104270 -> MNXM162788 in the cytosol_1. MNXR147976_c1_r, encoded by HLX43_00435 or HLX43_00890 or HLX43_03495 or HLX43_06905 or HLX43_07320.
- H2O + MNXM5 + MNXM735171 -> MNXM1 + MNXM741173 + MNXM738702 + MNXM741240 in the cytosol_1. MNXR146360_c1, encoded by HLX43_10535.
- MNXM1 + MNXM738702 + MNXM727079 -> H2O + MNXM5 + MNXM734430 in the cytosol_1. MNXR110325_c1, encoded by HLX43_09350.
- MNXM5 + MNXM602 -> MNXM1 + MNXM738702 + MNXM611 in the cytosol_1. MNXR104378_c1, encoded by HLX43_09525 or HLX43_10910.
- MNXM1 + MNXM738702 + MNXM3639 -> H2O + MNXM5 + MNXM114386 in the cytosol_1. MNXR110326_c1, encoded by HLX43_09350.
- MNXM5 + MNXM602 -> MNXM1 + MNXM738702 + MNXM114461 in the cytosol_1. MNXR134314_c1, encoded by HLX43_00620 or HLX43_04845 or HLX43_04850.
- MNXM1 + MNXM738702 + MNXM114461 -> MNXM5 + MNXM602 in the cytosol_1. MNXR134314_c1_r, encoded by HLX43_11855.
- MNXM5 + MNXM593 -> MNXM1 + MNXM738702 + MNXM959 in the cytosol_1. MNXR97779_c1, encoded by HLX43_00435 or HLX43_00890 or HLX43_03495 or HLX43_06905 or HLX43_07320.
- MNXM1 + MNXM738702 + MNXM2221 -> H2O + MNXM5 + MNXM740627 in the cytosol_1. MNXR110394_c1, encoded by HLX43_00435 or HLX43_00890 or HLX43_03495 or HLX43_06905 or HLX43_07320.
- MNXM5 + MNXM727276 + MNXM1107985 -> MNXM1 + MNXM738702 + MNXM987 in the cytosol_1. MNXR107551_c1, encoded by HLX43_00435 or HLX43_00890 or HLX43_03495 or HLX43_06905 or HLX43_07320.
- MNXM1 + MNXM20 + MNXM799 -> MNXM23 + MNXM13 + MNXM727528 in the cytosol_1. MNXR151576_c1, encoded by HLX43_04915 or HLX43_04920.
- 2 MNXM1 + MNXM727276 + MNXM23 + MNXM1105928 -> MNXM1104266 + MNXM13 + MNXM1107623 in the cytosol_1. MNXR192605_c1, encoded by HLX43_00795.
- MNXM1104266 + MNXM1104944 -> MNXM1 + MNXM727276 + MNXM729920 in the cytosol_1. MNXR153672_c1, encoded by HLX43_10640.
- MNXM1 + MNXM738702 + MNXM606 -> H2O + MNXM5 + MNXM132 in the cytosol_1. MNXR97525_c1, encoded by HLX43_12040.
- MNXM132 -> MNXM1 + MNXM11 + MNXM3288 in the cytosol_1. MNXR111770_c1, no gene assigned.
- MNXM1 + MNXM11 + MNXM728294 + MNXM729660 -> MNXM3 + MNXM738068 + MNXM162355 in the cytosol_1. MNXR153297_c1_r, encoded by HLX43_00240.
- MNXM3 + MNXM738068 + MNXM162355 -> MNXM1 + MNXM11 + MNXM728294 + MNXM729660 in the cytosol_1. MNXR153297_c1, encoded by (HLX43_02320 or HLX43_02740 or HLX43_11280) and HLX43_07670.
- MNXM1 + MNXM11 + MNXM728294 + MNXM741222 -> MNXM3 + MNXM1107769 + MNXM90878 in the cytosol_1. MNXR145213_c1_r, encoded by HLX43_09190.
- MNXM3 + MNXM58 -> MNXM11 + MNXM1103086 in the cytosol_1. MNXR188820_c1, encoded by HLX43_10075.
- MNXM1 + MNXM11 + MNXM728294 + MNXM739507 -> MNXM3 + MNXM1106761 + MNXM90880 in the cytosol_1. MNXR145432_c1_r, encoded by HLX43_12730 and HLX43_12740.
- MNXM3 + MNXM1106761 + MNXM90880 -> MNXM1 + MNXM11 + MNXM728294 + MNXM739507 in the cytosol_1. MNXR145432_c1, encoded by HLX43_02410 or HLX43_04770.
- 2 MNXM1 + MNXM11 + MNXM728294 + MNXM732984 -> MNXM3 + MNXM114 + MNXM90667 in the cytosol_1. MNXR146137_c1_r, encoded by HLX43_09460.
- MNXM37 + H2O + MNXM3 + MNXM1101474 -> 2 MNXM1 + MNXM741173 + MNXM9 + MNXM40333 + MNXM1103718 in the cytosol_1. MNXR190850_c1, encoded by HLX43_00425.
- MNXM1103718 + MNXM738068 + MNXM735771 -> 2 MNXM1 + MNXM11 + MNXM1103302 + MNXM730898 in the cytosol_1. MNXR188696_c1, encoded by HLX43_03580 or HLX43_05125 or HLX43_07665 or HLX43_07920 or HLX43_09250 or HLX43_10595 or HLX43_15105.
- MNXM1 + MNXM1103302 + MNXM732196 -> MNXM1103046 + MNXM730083 in the cytosol_1. MNXR148659_c1_r, encoded by HLX43_02745 or HLX43_11275.
- MNXM1103046 + MNXM738571 -> MNXM1 + MNXM1103302 + MNXM1107699 in the cytosol_1. MNXR147240_c1, encoded by HLX43_09430.
- MNXM1 + MNXM1103302 + MNXM741462 -> MNXM738571 + MNXM1103500 in the cytosol_1. MNXR149037_c1_r, encoded by HLX43_02745 or HLX43_11275.
- MNXM738571 + MNXM1103500 -> MNXM1 + MNXM1103302 + MNXM741462 in the cytosol_1. MNXR149037_c1, encoded by (HLX43_02415 or HLX43_04775 or HLX43_06750 or HLX43_13235) and HLX43_13240.
- MNXM1 + MNXM1103302 + MNXM1105955 -> MNXM1103046 + MNXM741340 in the cytosol_1. MNXR192357_c1_r, encoded by HLX43_02745 or HLX43_11275.
- MNXM1103046 + MNXM730083 -> MNXM1 + MNXM1103302 + MNXM732196 in the cytosol_1. MNXR148659_c1, encoded by HLX43_02260.
- 45 MNXM1 + 45 MNXM1103302 + MNXM7696 -> 45 MNXM740148 + MNXM2843 in the cytosol_1. MNXR136194_c1_r, encoded by HLX43_03940.
- 45 MNXM740148 + MNXM2843 -> 45 MNXM1 + 45 MNXM1103302 + MNXM7696 in the cytosol_1. MNXR136194_c1, encoded by HLX43_07235.
- MNXM1103302 + MNXM11392 -> MNXM66 + MNXM8379 in the cytosol_1. MNXR136255_c1_r, encoded by HLX43_03940.
- MNXM66 + MNXM732256 -> MNXM1103302 + MNXM740943 in the cytosol_1. MNXR147433_c1, encoded by HLX43_00620 or HLX43_01005 or HLX43_04845 or HLX43_04850 or HLX43_09735.
- MNXM1103302 + MNXM11358 -> MNXM66 + MNXM8377 in the cytosol_1. MNXR136256_c1_r, encoded by HLX43_13200.
- MNXM66 + MNXM232 -> MNXM77 + MNXM191 in the cytosol_1. MNXR99880_c1, encoded by HLX43_01895 and (HLX43_02415 or HLX43_04775 or HLX43_06750 or HLX43_13235) and HLX43_13240.
- MNXM739946 + MNXM77 -> MNXM1106095 in the cytosol_1. MNXR153519_c1_r, encoded by HLX43_09430.
- MNXM739946 + MNXM77 -> MNXM1103932 in the cytosol_1. MNXR146532_c1_r, encoded by HLX43_12495.
- MNXM244 + MNXM77 -> MNXM731882 in the cytosol_1. MNXR151551_c1_r, encoded by HLX43_13765.
- MNXM731882 -> MNXM244 + MNXM77 in the cytosol_1. MNXR151551_c1, encoded by HLX43_03475 or HLX43_11020 or HLX43_12310.
- MNXM1105732 + MNXM244 -> MNXM23 + MNXM144 in the cytosol_1. MNXR95865_c1, encoded by HLX43_02855.
- MNXM23 + MNXM144 -> MNXM1105732 + MNXM244 in the cytosol_1. MNXR95865_c1_r, encoded by HLX43_04915 or HLX43_05085 or HLX43_05930 or HLX43_12780 or HLX43_13840.
- MNXM1105732 + MNXM305 -> MNXM23 + MNXM732376 in the cytosol_1. MNXR134416_c1, encoded by HLX43_04230.
- MNXM23 + MNXM25 -> MNXM1104204 in the cytosol_1. MNXR145548_c1_r, encoded by HLX43_00370 or HLX43_01005 or HLX43_09685 or HLX43_12655.
- MNXM1104204 -> MNXM23 + MNXM25 in the cytosol_1. MNXR145548_c1, encoded by HLX43_03700.
- MNXM1 + MNXM10 + MNXM23 -> MNXM8 + MNXM731835 in the cytosol_1. MNXR101040_c1_r, encoded by HLX43_03475.
- MNXM8 + MNXM731835 -> MNXM1 + MNXM10 + MNXM23 in the cytosol_1. MNXR101040_c1, encoded by HLX43_12145.
- MNXM1 + MNXM10 + MNXM1108175 -> MNXM8 + MNXM1233 in the cytosol_1. MNXR192072_c1, encoded by HLX43_01035 or HLX43_04210.
- MNXM8 + MNXM1233 -> MNXM1 + MNXM10 + MNXM112 in the cytosol_1. MNXR173149_c1_r, encoded by HLX43_00700 or HLX43_11730.
- MNXM1 + MNXM10 + MNXM10331 -> MNXM8 + MNXM14287 in the cytosol_1. MNXR112661_c1, encoded by HLX43_07090.
- MNXM8 + MNXM1107192 -> MNXM1 + MNXM10 + MNXM46 in the cytosol_1. MNXR101439_c1, encoded by HLX43_14015.
- MNXM1 + MNXM10 + MNXM166689 -> MNXM8 + MNXM18754 in the cytosol_1. MNXR116968_c1, encoded by HLX43_12095.
- MNXM8 + MNXM18754 -> MNXM1 + MNXM10 + MNXM166689 in the cytosol_1. MNXR116968_c1_r, encoded by HLX43_04195.
- MNXM1 + MNXM10 + MNXM17203 -> MNXM8 + MNXM8527 in the cytosol_1. MNXR182037_c1, encoded by HLX43_11055.
- MNXM1102072 + MNXM8527 -> MNXM1 + MNXM1102167 + MNXM7517 in the cytosol_1. MNXR122713_c1, encoded by HLX43_12095.
- MNXM1 + MNXM726805 -> H2O + MNXM1091615 in the cytosol_1. MNXR110946_c1, encoded by HLX43_08080.
- H2O + MNXM1091615 -> MNXM1 + MNXM727276 + MNXM552 in the cytosol_1. MNXR159798_c1, encoded by HLX43_08085.
- MNXM1 + MNXM731940 + MNXM727677 -> MNXM13 + MNXM727386 + MNXM740696 in the cytosol_1. MNXR145327_c1, encoded by HLX43_06085.
- MNXM1 + MNXM738702 + MNXM727386 -> MNXM5 + MNXM728726 in the cytosol_1. MNXR152672_c1_r, encoded by HLX43_01070 or HLX43_01085 or HLX43_13395.
- H2O + MNXM5 + MNXM473 -> MNXM1 + MNXM738702 + MNXM737266 in the cytosol_1. MNXR152945_c1, encoded by HLX43_00370 or HLX43_01005 or HLX43_09685 or HLX43_12655.
- MNXM1 + MNXM738702 + MNXM728724 -> MNXM5 + MNXM728548 in the cytosol_1. MNXR149087_c1, encoded by HLX43_01070 or HLX43_01085 or HLX43_02495 or HLX43_15630.
- H2O + MNXM5 + MNXM457 -> 2 MNXM1 + MNXM738702 + MNXM289 in the cytosol_1. MNXR96238_c1, encoded by HLX43_00435 or HLX43_00890 or HLX43_03495 or HLX43_06905 or HLX43_07320.
- MNXM1 + MNXM738702 + MNXM728591 -> MNXM5 + MNXM728540 in the cytosol_1. MNXR149069_c1, encoded by HLX43_01070 or HLX43_01085 or HLX43_12315 or HLX43_13395 or HLX43_15630.
- MNXM5 + MNXM1118 -> MNXM1 + MNXM738702 + MNXM732881 in the cytosol_1. MNXR147597_c1, no gene assigned.
- MNXM1 + MNXM738702 + MNXM728706 -> MNXM5 + MNXM728734 in the cytosol_1. MNXR148728_c1, encoded by HLX43_04355 or HLX43_05430 or HLX43_14370.
- MNXM5 + MNXM1686 -> MNXM1 + MNXM738702 + MNXM518 in the cytosol_1. MNXR107662_c1, encoded by HLX43_12960.
- MNXM1 + MNXM738702 + MNXM728711 -> MNXM5 + MNXM728536 in the cytosol_1. MNXR149094_c1, encoded by HLX43_04355.
- H2O + MNXM5 + MNXM479 -> 2 MNXM1 + MNXM738702 + MNXM735208 in the cytosol_1. MNXR95016_c1, encoded by HLX43_02160.
- MNXM1 + MNXM738702 + MNXM728708 -> MNXM5 + MNXM726235 in the cytosol_1. MNXR148949_c1, encoded by HLX43_01070 or HLX43_01085 or HLX43_13395.
- H2O + MNXM5 + MNXM741240 -> 2 MNXM1 + MNXM738702 + MNXM268 in the cytosol_1. MNXR148007_c1, no gene assigned.
- MNXM1 + MNXM738702 + MNXM733433 -> MNXM5 + MNXM728618 in the cytosol_1. MNXR149077_c1, encoded by HLX43_01480 or HLX43_10310.
- MNXM5 + MNXM736064 -> 2 MNXM1 + MNXM738702 + MNXM848 in the cytosol_1. MNXR100699_c1, no gene assigned.
- MNXM1 + MNXM738702 + MNXM728716 -> MNXM5 + MNXM728621 in the cytosol_1. MNXR149059_c1, encoded by HLX43_05105.
- H2O + MNXM5 + MNXM1401 -> 2 MNXM1 + MNXM738702 + MNXM645 in the cytosol_1. MNXR94839_c1, no gene assigned.
- 2 MNXM1 + 2 MNXM169 -> MNXM1108018 + 2 MNXM178 in the cytosol_1. MNXR100757_c1, encoded by HLX43_00610 or HLX43_15615.
- MNXM1108018 + MNXM740011 -> MNXM1 + MNXM1103747 in the cytosol_1. MNXR148741_c1, encoded by HLX43_06740.
- MNXM1 + MNXM1103747 -> MNXM1108018 + MNXM740011 in the cytosol_1. MNXR148741_c1_r, encoded by (HLX43_02320 or HLX43_02740 or HLX43_11280) and HLX43_07670.
- MNXM37 + 2 MNXM1 + MNXM20 + 2 MNXM169 -> 2 MNXM741173 + 2 MNXM178 in the cytosol_1. MNXR135025_c1, encoded by HLX43_09460.
- MNXM727276 + MNXM23 + 2 MNXM178 -> MNXM1 + MNXM1104266 + MNXM13 + 2 MNXM169 in the cytosol_1. MNXR135089_c1_r, encoded by HLX43_12995.
- MNXM1104266 + MNXM10883 -> MNXM1106093 + MNXM304 in the cytosol_1. MNXR134854_c1, encoded by HLX43_03580 or HLX43_05125 or HLX43_07665 or HLX43_09250 or HLX43_10595 or HLX43_15105 or HLX43_08115.
- MNXM3 + MNXM304 -> MNXM11 + MNXM1104306 in the cytosol_1. MNXR190726_c1, encoded by HLX43_03100.
- MNXM1104306 + MNXM729239 -> MNXM1 + MNXM728294 + MNXM96075 in the cytosol_1. MNXR142232_c1, encoded by (HLX43_02415 or HLX43_04775 or HLX43_06750 or HLX43_13235) and HLX43_13240.
- MNXM1 + MNXM737787 + MNXM124865 -> H2O + MNXM738068 in the cytosol_1. MNXR96986_c1, encoded by (HLX43_02415 or HLX43_04775 or HLX43_06750 or HLX43_13235) and HLX43_13240.
- MNXM738068 + MNXM727657 -> MNXM1 + MNXM124865 + MNXM1105116 in the cytosol_1. MNXR147877_c1, encoded by HLX43_14030.
- MNXM741173 + MNXM1105116 -> H2O + MNXM11629 in the cytosol_1. MNXR105361_c1, encoded by HLX43_02410 or HLX43_04770.
- H2O + MNXM11629 -> MNXM741173 + MNXM1105116 in the cytosol_1. MNXR105361_c1_r, encoded by HLX43_12245.
- MNXM1 + MNXM124865 + MNXM1105116 -> MNXM727657 + MNXM738067 in the cytosol_1. MNXR147878_c1_r, encoded by HLX43_05930 or HLX43_12780 or HLX43_13840.
- MNXM727657 + MNXM738067 -> MNXM1 + MNXM124865 + MNXM1105116 in the cytosol_1. MNXR147878_c1, encoded by HLX43_03580.
- MNXM124865 + MNXM820 -> MNXM25 + MNXM123 in the cytosol_1. MNXR104382_c1, encoded by HLX43_07235.
- H2O + MNXM123 -> MNXM1 + MNXM729302 + MNXM159 + MNXM124865 in the cytosol_1. MNXR106902_c1, encoded by HLX43_05150.
- MNXM1 + MNXM124865 + MNXM1454 -> MNXM123 in the cytosol_1. MNXR112153_c1_r, encoded by HLX43_09430.
- MNXM737787 + MNXM123 -> H2O + MNXM729663 in the cytosol_1. MNXR147209_c1, no gene assigned.
- H2O + MNXM729663 -> MNXM729302 + MNXM159 + MNXM738068 in the cytosol_1. MNXR151548_c1, encoded by HLX43_04315.
- MNXM727276 + MNXM159 -> MNXM39 + MNXM1106156 in the cytosol_1. MNXR188559_c1, encoded by HLX43_00695 or HLX43_04840.
- MNXM1 + MNXM3 + MNXM39 -> H2O + MNXM13 + MNXM286 in the cytosol_1. rxn90013_c1, encoded by HLX43_10255 or HLX43_14290.
- MNXM1104207 + MNXM286 -> MNXM1 + MNXM1103302 + MNXM735047 in the cytosol_1. MNXR190882_c1, encoded by HLX43_07905.
- MNXM1103302 + MNXM11398 -> MNXM66 + MNXM8382 in the cytosol_1. MNXR136257_c1_r, encoded by HLX43_10080.
- MNXM66 + MNXM509 -> MNXM77 + MNXM223 in the cytosol_1. MNXR99881_c1, encoded by HLX43_01895 and (HLX43_02415 or HLX43_04775 or HLX43_06750 or HLX43_13235) and HLX43_13240.
- MNXM737340 + MNXM223 -> MNXM25 + MNXM509 in the cytosol_1. MNXR99637_c1, encoded by HLX43_00425.
- MNXM25 + MNXM731831 -> MNXM737340 + MNXM5319 in the cytosol_1. MNXR146489_c1, encoded by HLX43_13210 or HLX43_13395.
- 3 MNXM737340 + MNXM351 -> 3 MNXM25 + MNXM1108136 in the cytosol_1. MNXR146111_c1, encoded by HLX43_03580 or HLX43_05125 or HLX43_07665 or HLX43_07920 or HLX43_09250 or HLX43_10595 or HLX43_15105.
- MNXM25 + MNXM730062 -> MNXM1107192 + MNXM1104774 in the cytosol_1. MNXR106517_c1_r, encoded by HLX43_00370 or HLX43_01005 or HLX43_09685 or HLX43_12655.
- MNXM735438 + MNXM1107192 -> MNXM732620 + MNXM46 in the cytosol_1. MNXR101715_c1, encoded by HLX43_05235 or HLX43_09625.
- MNXM1 + MNXM10 + MNXM46 -> MNXM8 + MNXM1107192 in the cytosol_1. MNXR101439_c1_r, encoded by HLX43_12145.
- MNXM1107192 -> H2O + MNXM737340 in the cytosol_1. MNXR99705_c1, no gene assigned.
- MNXM737340 + MNXM7517 -> MNXM25 + MNXM727389 in the cytosol_1. MNXR153602_c1, encoded by HLX43_03320.
- MNXM69 + MNXM25 -> MNXM89661 in the cytosol_1. MNXR191123_c1_r, encoded by HLX43_12145.
- MNXM89661 -> MNXM69 + MNXM25 in the cytosol_1. MNXR191123_c1, encoded by HLX43_10535.
- MNXM25 + MNXM618 -> MNXM1 + MNXM291 + MNXM1104774 in the cytosol_1. MNXR107052_c1_r, encoded by HLX43_12655.
- MNXM1 + MNXM5 + 2 MNXM169 -> MNXM738702 + 2 MNXM178 in the cytosol_1. MNXR99642_c1, encoded by HLX43_12730 and HLX43_12740.
- MNXM738702 + MNXM4027 -> MNXM9 + MNXM5 + MNXM1453 in the cytosol_1. MNXR134428_c1, encoded by HLX43_00435 or HLX43_00890 or HLX43_03495 or HLX43_07320.
- MNXM1453 -> MNXM405 in the cytosol_1. MNXR99850_c1_r, encoded by HLX43_03510 or HLX43_04280.
- 2 MNXM405 -> MNXM1 + 2 H2O + MNXM554 in the cytosol_1. MNXR103095_c1, encoded by HLX43_04765 or HLX43_13245.
- MNXM1 + MNXM738702 + MNXM162559 -> MNXM5 + MNXM729096 in the cytosol_1. MNXR147292_c1, encoded by HLX43_05490.
- MNXM9 + MNXM5 + MNXM1062 -> MNXM1 + MNXM738702 + MNXM1384 in the cytosol_1. MNXR95530_c1, no gene assigned.
- MNXM40333 + MNXM1384 -> MNXM3 + MNXM730 in the cytosol_1. MNXR95256_c1_r, encoded by HLX43_00435 or HLX43_00890 or HLX43_03495 or HLX43_06905 or HLX43_07320.
- MNXM37 + H2O + 2 MNXM3 + MNXM60 -> 2 MNXM1 + MNXM741173 + MNXM9 + 2 MNXM40333 + MNXM138 in the cytosol_1. MNXR96485_c1, encoded by HLX43_04845 or HLX43_09735.
- MNXM1108206 + MNXM138 -> MNXM1 + MNXM9 + MNXM465 in the cytosol_1. MNXR192558_c1, encoded by HLX43_04190.
- MNXM1 + MNXM282 + MNXM741393 -> MNXM729066 + MNXM38125 in the cytosol_1. MNXR147394_c1, encoded by HLX43_04915.
- MNXM729066 + MNXM38125 -> MNXM1 + MNXM282 + MNXM741393 in the cytosol_1. MNXR147394_c1_r, encoded by HLX43_12845.
- MNXM1 + MNXM404 + MNXM1024 -> MNXM13 + MNXM730790 in the cytosol_1. MNXR152695_c1, encoded by HLX43_04915.
- MNXM727276 + MNXM730790 -> MNXM1104535 + MNXM1277 in the cytosol_1. MNXR153366_c1_r, encoded by (HLX43_02415 or HLX43_04775 or HLX43_06750 or HLX43_13235) and HLX43_13240.
- MNXM1104535 + MNXM1277 -> MNXM727276 + MNXM730792 in the cytosol_1. MNXR190204_c1, encoded by HLX43_12245.
- MNXM3 + MNXM727276 + MNXM188 -> MNXM11 + MNXM728294 + MNXM1182 in the cytosol_1. MNXR106771_c1, encoded by HLX43_12960.
- 2 MNXM1 + MNXM11 + MNXM728294 + MNXM741353 -> MNXM3 + MNXM737787 + MNXM91028 in the cytosol_1. MNXR146418_c1_r, encoded by HLX43_06495.
- MNXM37 + H2O + MNXM3 + MNXM1108206 -> 2 MNXM1 + MNXM741173 + MNXM11 + MNXM728294 + MNXM1107821 in the cytosol_1. MNXR153021_c1, encoded by HLX43_00620 or HLX43_04845 or HLX43_04850 or HLX43_09735.
- 2 MNXM1 + MNXM11 + MNXM728294 + MNXM741236 -> MNXM3 + MNXM142 + MNXM90883 in the cytosol_1. MNXR146548_c1_r, encoded by HLX43_05360.
- MNXM3 + MNXM142 + MNXM90883 -> 2 MNXM1 + MNXM11 + MNXM728294 + MNXM741236 in the cytosol_1. MNXR146548_c1, encoded by HLX43_00795.
- MNXM1 + MNXM11 + MNXM728294 + MNXM741267 -> MNXM3 + MNXM199 + MNXM90885 in the cytosol_1. MNXR146738_c1_r, encoded by HLX43_09460.
- MNXM20 + MNXM199 -> MNXM741173 + MNXM732866 in the cytosol_1. MNXR96230_c1, no gene assigned.
- MNXM727276 + MNXM8 + MNXM732866 -> MNXM10 + MNXM13 + MNXM1104531 in the cytosol_1. MNXR188587_c1, encoded by HLX43_08330.
- MNXM1 + MNXM10 + MNXM727389 -> MNXM8 + MNXM7517 in the cytosol_1. MNXR182050_c1, encoded by HLX43_15405.
- H2O + MNXM8 + MNXM736417 -> 2 MNXM1 + MNXM10 + MNXM39 in the cytosol_1. MNXR95732_c1, encoded by HLX43_01395 and HLX43_01405.
- MNXM1 + MNXM10 + MNXM232 -> MNXM8 + MNXM191 in the cytosol_1. MNXR101872_c1, encoded by HLX43_15405.
- MNXM8 + MNXM89661 -> MNXM10 + MNXM13 + MNXM20 in the cytosol_1. MNXR100782_c1, encoded by HLX43_05085 or HLX43_05930 or HLX43_12780 or HLX43_13840.
- MNXM1 + MNXM10 + MNXM172 -> MNXM8 + MNXM728793 in the cytosol_1. MNXR145013_c1, encoded by (HLX43_02310 or HLX43_02315 or HLX43_02735 or HLX43_05135) and HLX43_08810.
- MNXM3 + MNXM727276 + MNXM728793 -> MNXM1 + MNXM11 + MNXM728294 + MNXM2334 in the cytosol_1. MNXR112714_c1, encoded by HLX43_12155.
- MNXM1 + MNXM11 + MNXM92324 -> MNXM1103553 + MNXM92760 in the cytosol_1. MNXR108458_c1_r, encoded by (HLX43_02415 or HLX43_04775 or HLX43_06750 or HLX43_13235) and HLX43_13240.
- 3 H2O + MNXM1103553 -> 3 MNXM1 + MNXM11 + MNXM39 + MNXM1103734 in the cytosol_1. MNXR188167_c1, encoded by HLX43_15315.
- MNXM1 + MNXM11 + MNXM728294 + MNXM741246 -> MNXM3 + MNXM1106164 + MNXM90881 in the cytosol_1. MNXR145486_c1_r, encoded by HLX43_01085 or HLX43_02055 or HLX43_02785 or HLX43_05105.
- MNXM1 + MNXM10 + MNXM20 + MNXM1106164 -> H2O + MNXM8 + MNXM735171 in the cytosol_1. MNXR188816_c1_r, encoded by HLX43_10720.
- H2O + MNXM8 + MNXM735171 -> MNXM1 + MNXM10 + MNXM20 + MNXM1106164 in the cytosol_1. MNXR188816_c1, encoded by HLX43_15350.
- MNXM1 + MNXM10 + MNXM735910 -> MNXM8 + MNXM26720 in the cytosol_1. MNXR184115_c1, encoded by HLX43_00680.
- H2O + MNXM8 + MNXM75 -> 2 MNXM1 + MNXM10 + MNXM26 in the cytosol_1. MNXR95749_c1, encoded by HLX43_03105.
- MNXM10 + MNXM1102072 + MNXM1105983 -> MNXM1 + MNXM9 + MNXM8 + MNXM729302 + MNXM39 + MNXM738804 + MNXM1103313 + MNXM1105099 in the cytosol_1. MNXR120673_c1, encoded by HLX43_01500.
- MNXM1 + H2O + MNXM726964 -> MNXM729302 + MNXM23 + MNXM96537 in the cytosol_1. MNXR147928_c1, encoded by HLX43_08975 and HLX43_13190.
- MNXM23 + MNXM1094052 -> MNXM1108564 in the cytosol_1. MNXR192079_c1_r, encoded by HLX43_04190.
- MNXM1108564 -> MNXM23 + MNXM1094052 in the cytosol_1. MNXR192079_c1, encoded by HLX43_10675.
- MNXM3 + MNXM1094052 -> MNXM11 + MNXM1103578 in the cytosol_1. MNXR189111_c1, encoded by HLX43_06300.
- MNXM1 + MNXM11 + MNXM728294 + MNXM18743 -> MNXM3 + MNXM727276 + MNXM8601 in the cytosol_1. MNXR136150_c1_r, encoded by HLX43_03940.
- MNXM3 + MNXM730135 -> MNXM1 + MNXM256 + MNXM728294 in the cytosol_1. MNXR104886_c1, encoded by HLX43_00370 or HLX43_01005 or HLX43_09685 or HLX43_12655.
- MNXM1 + MNXM29 + MNXM741253 -> MNXM13 + MNXM740461 in the cytosol_1. MNXR144963_c1, encoded by HLX43_13190.
- MNXM1103936 + MNXM740461 -> MNXM729302 + MNXM1102150 + MNXM731218 in the cytosol_1. MNXR144590_c1, encoded by HLX43_09460.
- H2O + MNXM29 + MNXM1102150 -> MNXM737787 + MNXM1103936 in the cytosol_1. MNXR188117_c1, encoded by HLX43_10595.
- MNXM8 + MNXM29 + MNXM1103936 -> MNXM10 + MNXM729302 + MNXM13 + MNXM1102150 in the cytosol_1. MNXR188141_c1, encoded by HLX43_00620 or HLX43_04845 or HLX43_04850 or HLX43_09735.
- MNXM10 + MNXM1104673 -> MNXM8 + MNXM1106156 in the cytosol_1. rxn90029_c1, encoded by HLX43_04165.
- H2O + MNXM8 + MNXM172 -> 2 MNXM1 + MNXM10 + MNXM25 in the cytosol_1. MNXR104540_c1, encoded by HLX43_15190.
- MNXM1 + MNXM10 + cpd90013 -> MNXM8 + cpd90014 in the cytosol_1. rxn90081_c1, no gene assigned.